One subsystem of Path2Models BMID000000141940, a genome-scale metabolic model of Clostridium botulinum A str. ATCC 3502: 8 reactions and 14 genes.
The model assigns no subsystems; reactions are grouped by the KEGG pathway of their KEGG reaction, so a group may be only a fragment of its pathway. Arrows are two-way because the pipeline did not curate directions.

reaction | equation | compartment | EC | gene rule | PMID
Acetyl-CoA:carbon-dioxide ligase (ADP-forming) | H(+) + malonyl-CoA(5-) + ADP + phosphate <-> acetyl-CoA(4-) + ATP + bicarbonate | intracellular | 6.4.1.2 | CBO_RS17865 or accD or CBO_RS17875 or accB | -
Acetyl-CoA:acetyl-CoA C-acetyltransferase | CoA + acetoacetyl-CoA(4-) <-> 2 acetyl-CoA(4-) | intracellular | 2.3.1.16, 2.3.1.9 | CBO_RS15725 | -
Acetoacetyl-CoA:acetate CoA-transferase | acetoacetate + acetyl-CoA(4-) <-> acetoacetyl-CoA(4-) + acetate | intracellular | 2.8.3.8 | CBO_RS13965 or CBO_RS13970 | -
ATP:propanoate phosphotransferase | ATP + propionate <-> propanoyl phosphate + ADP | intracellular | 2.7.2.1, 2.7.2.15 | CBO_RS12025 | -
propanoyl-CoA:phosphate propanoyltransferase | CoA + propanoyl phosphate <-> propionyl-CoA(4-) + phosphate | intracellular | 2.3.1.8, 2.3.1.n10 | CBO_RS10295 or pta | -
propanoyl-CoA:formate C-propanoyltransferase | formate + propionyl-CoA(4-) <-> CoA + 2-oxobutanoate | intracellular | 2.3.1.54 | cutC or hypD or pflB | -
2-Hydroxybutyrate:NAD+ oxidoreductase | H(+) + NADH(2-) + 2-oxobutanoate <-> 2-hydroxybutyrate + NAD(+) | intracellular | 1.1.1.27 | CBO_RS07540 | -
Propane-1,3-diol:NAD+ 1-oxidoreductase | H(+) + NADH(2-) + propanal <-> propan-1-ol + NAD(+) | intracellular | 1.1.1.1, 1.1.1.202 | - | -

Subsystem: Propanoate metabolism